cardiolipin biosynthesis II in Ectocarpus
Subsystem of 16bestgem Ectocarpus sp6 SP, a genome-scale metabolic model of Ectocarpus. It holds 3 reactions and 6 genes.

1. 3-phosphatidyl-1'-glycerol-3'-phosphate synthase
   a CDP-diacylglycerol + sn-glycerol 3-phosphate => CMP + a phosphatidylglycerophosphate + H+  (cytosol)
   Genes: Ecto_sp6_S_contig113_1583_1

2. PGP phosphatase
   a phosphatidylglycerophosphate + H2O => a phosphatidylglycerol + phosphate  (cytosol)
   Genes: (Ecto_sp6_S_contig45_12484_1) or (Ecto_sp6_S_contig19_5581_1) or (Ecto_sp6_S_contig7_15854_1) or (Ecto_sp6_S_contig10_538_1)

3. RXN-8141
   a CDP-diacylglycerol + a phosphatidylglycerol => a cardiolipin + CMP + H+  (cytosol)
   Genes: Ecto_sp6_S_contig23_7208_1